AGORA2 Staphylococcus warneri SG1: Transport, extracellular (part 2 of 3)
Organism: Staphylococcus warneri SG1
513 reactions and 151 genes.

reaction | equation | compartment | EC | gene rule | PMID
beta-glucuronidase reaction product export Deaminated Amiodarone (M5) | Deaminated Amiodarone (M5) [cytosol] -> Deaminated Amiodarone (M5) [extracellular space] | several | - | - | -
diacetyl transport out via proton antiport | Diacetyl [cytosol] + proton [extracellular space] -> Diacetyl [extracellular space] + proton [cytosol] | several | - | - | -
deoxyadenosine transport in via proton symport reversible | 2-deoxyadenosine [extracellular space] + proton [extracellular space] <-> 2-deoxyadenosine [cytosol] + proton [cytosol] | several | - | unknown gene and g.31042.CDS.2274 | -
D-Alanine Transport via Proton Symport | D-alanine [extracellular space] + proton [extracellular space] <-> D-alanine [cytosol] + proton [cytosol] | several | - | (g.31042.CDS.523 or g.31042.CDS.1615 or g.31042.CDS.587) or g.31042.CDS.991 or ((g.31042.CDS.523 or g.31042.CDS.1615 or g.31042.CDS.587) and unknown gene) | -
transport of D-Glucuronate Diclofenac Acyl Glucuronide | Diclofenac Acyl Glucuronide [extracellular space] -> Diclofenac Acyl Glucuronide [cytosol] | several | - | 1194526.3.2292_58.peg | -
beta-glucuronidase reaction product export Diclofenac | Diclofenac [cytosol] -> Diclofenac [extracellular space] | several | - | - | -
deoxycytidine transport in via proton symport reversible | Deoxycytidine [extracellular space] + proton [extracellular space] <-> Deoxycytidine [cytosol] + proton [cytosol] | several | - | g.31042.CDS.2274 | -
transport of D-Glucuronate Di-N-Desethylamiodarone Glucuronide Conjugate (DDEA_Glc) | Di-N-Desethylamiodarone Glucuronide Conjugate (DDEA_Glc) [extracellular space] -> Di-N-Desethylamiodarone Glucuronide Conjugate (DDEA_Glc) [cytosol] | several | - | 1194526.3.2292_58.peg | -
beta-glucuronidase reaction product export Di-N-Desethylamiodarone (DDEA) | Di-N-Desethylamiodarone (DDEA) [cytosol] -> Di-N-Desethylamiodarone (DDEA) [extracellular space] | several | - | - | -
transport of D-Glucuronate Desmethylastemozole Glucuronide | Desmethylastemozole Glucuronide [extracellular space] -> Desmethylastemozole Glucuronide [cytosol] | several | - | 1194526.3.2292_58.peg | -
beta-glucuronidase reaction product export Desmethylastemizole | Desmethylastemizole [cytosol] -> Desmethylastemizole [extracellular space] | several | - | - | -
Gemcitabine (2,2-difluorodeoxycytidine) Purine nucleoside ABC transporter | ATP [cytosol] + Gemcitabine [extracellular space] + Water [cytosol] -> ADP [cytosol] + Gemcitabine [cytosol] + proton [cytosol] + hydrogenphosphate [cytosol] | several | - | - | -
2,2-Difluorodeoxyuridine export | 2,2-Difluorodeoxyuridine [cytosol] -> 2,2-Difluorodeoxyuridine [extracellular space] | several | - | - | -
deoxyguanosine transport in via proton symport | Deoxyguanosine [extracellular space] + proton [extracellular space] -> Deoxyguanosine [cytosol] + proton [cytosol] | several | - | g.31042.CDS.2274 | -
transport of D-Glucuronate Digoxin 16-Glucuronide | Digoxin 16-Glucuronide [extracellular space] -> Digoxin 16-Glucuronide [cytosol] | several | - | 1194526.3.2292_58.peg | -
beta-glucuronidase reaction product export Digoxin | Digoxin [cytosol] -> Digoxin [extracellular space] | several | - | - | -
deoxyinosine transport in via proton symport | Deoxyinosine [extracellular space] + proton [extracellular space] -> Deoxyinosine [cytosol] + proton [cytosol] | several | - | g.31042.CDS.2274 | -
transport of D-Glucuronate Deleobuvir Glucuronide | Deleobuvir Glucuronide [extracellular space] -> Deleobuvir Glucuronide [cytosol] | several | - | 1194526.3.2292_58.peg | -
beta-glucuronidase reaction product export Deleobuvir | Deleobuvir [cytosol] -> Deleobuvir [extracellular space] | several | - | - | -
beta-glucuronidase reaction product export 5-O-Desmethyl Donepezil | 5-O-Desmethyl Donepezil [cytosol] -> 5-O-Desmethyl Donepezil [extracellular space] | several | - | - | -
beta-glucuronidase reaction product export 6-O-Desmethyldonepezil | 6-O-Desmethyldonepezil [cytosol] -> 6-O-Desmethyldonepezil [extracellular space] | several | - | - | -
transport of D-Glucuronate Donepezil Metabolite M11 | Donepezil Metabolite M11 [extracellular space] -> Donepezil Metabolite M11 [cytosol] | several | - | 1194526.3.2292_58.peg | -
transport of D-Glucuronate Donepezil Metabolite M12 | Donepezil Metabolite M12 [extracellular space] -> Donepezil Metabolite M12 [cytosol] | several | - | 1194526.3.2292_58.peg | -
transport of D-Glucuronate Donepezil Metabolite M13 | Donepezil Metabolite M13 [extracellular space] -> Donepezil Metabolite M13 [cytosol] | several | - | 1194526.3.2292_58.peg | -
transport of D-Glucuronate Donepezil Metabolite M14 | Donepezil Metabolite M14 [extracellular space] -> Donepezil Metabolite M14 [cytosol] | several | - | 1194526.3.2292_58.peg | -
beta-glucuronidase reaction product export Donepezil Metabolite M9 | Donepezil Metabolite M9 [cytosol] -> Donepezil Metabolite M9 [extracellular space] | several | - | - | -
transport of D-Glucuronate Etravarine Dihydroxylated Glucuronide | Etravarine Dihydroxylated Glucuronide [extracellular space] -> Etravarine Dihydroxylated Glucuronide [cytosol] | several | - | 1194526.3.2292_58.peg | -
beta-glucuronidase reaction product export Etravarine Dihydroxylated (M4  M5  M6) | Etravarine Dihydroxylated (M4, M5, M6) [cytosol] -> Etravarine Dihydroxylated (M4, M5, M6) [extracellular space] | several | - | - | -
transport of D-Glucuronate Dihydroxyvoriconazole Glucuronide | Dihydroxyvoriconazole Glucuronide [extracellular space] -> Dihydroxyvoriconazole Glucuronide [cytosol] | several | - | 1194526.3.2292_58.peg | -
beta-glucuronidase reaction product export Dihydroxyvoriconazole | Dihydroxyvoriconazole [cytosol] -> Dihydroxyvoriconazole [extracellular space] | several | - | - | -
Deoxyribose transport via ABC system | ATP [cytosol] + 2-deoxy-D-ribose [extracellular space] + Water [cytosol] -> ADP [cytosol] + 2-deoxy-D-ribose [cytosol] + proton [cytosol] + hydrogenphosphate [cytosol] | several | - | unknown genes and g.31042.CDS.792 | -
d_Serine transport via proton symport | proton [extracellular space] + D-serine [extracellular space] <-> proton [cytosol] + D-serine [cytosol] | several | - | g.31042.CDS.1615 or g.31042.CDS.523 or g.31042.CDS.587 | -
deoxyuridine transport in via proton symport | Deoxyuridine [extracellular space] + proton [extracellular space] -> Deoxyuridine [cytosol] + proton [cytosol] | several | - | g.31042.CDS.2274 | -
transport of D-Glucuronate Dextrorphan O-Glucuronide | Dextrorphan O-Glucuronide [extracellular space] -> Dextrorphan O-Glucuronide [cytosol] | several | - | 1194526.3.2292_58.peg | -
beta-glucuronidase reaction product export Dextrorphan | Dextrorphan [cytosol] -> Dextrorphan [extracellular space] | several | - | - | -
D-Lactate Transport via Proton Symport | proton [extracellular space] + D-lactate [extracellular space] <-> proton [cytosol] + D-lactate [cytosol] | several | - | - | -
transport of D-Glucuronate Efavirenz Glucuronide | Efavirenz Glucuronide [extracellular space] -> Efavirenz Glucuronide [cytosol] | several | - | 1194526.3.2292_58.peg | -
beta-glucuronidase reaction product export Efavirenz | Efavirenz [cytosol] -> Efavirenz [extracellular space] | several | - | - | -
transport of D-Glucuronate Eltrombopag Glucuronide (M2) | Eltrombopag Glucuronide (M2) [extracellular space] -> Eltrombopag Glucuronide (M2) [cytosol] | several | - | 1194526.3.2292_58.peg | -
transport of D-Glucuronate Eltrombopag M3 (Glucuronide Conjugate) | Eltrombopag M3 (Glucuronide Conjugate) [extracellular space] -> Eltrombopag M3 (Glucuronide Conjugate) [cytosol] | several | - | 1194526.3.2292_58.peg | -
transport of D-Glucuronate Eltrombopag M4 (Glucuronide Conjugate) | Eltrombopag M4 (Glucuronide Conjugate) [extracellular space] -> Eltrombopag M4 (Glucuronide Conjugate) [cytosol] | several | - | 1194526.3.2292_58.peg | -
beta-glucuronidase reaction product export Eltrombopag | Eltrombopag [cytosol] -> Eltrombopag [extracellular space] | several | - | - | -
beta-glucuronidase reaction product export estradiol | Estradiol c [cytosol] -> Estradiol c [extracellular space] | several | - | - | -
Transport of estradiol-17-glucuronide | 17beta-estradiol 3-glucosiduronic acid [extracellular space] -> 17beta-estradiol 3-glucosiduronic acid [cytosol] | several | - | 1194526.3.2292_58.peg | -
beta-glucuronidase reaction product export estriol | Estriol c [cytosol] -> Estriol c [extracellular space] | several | - | - | -
beta-glucuronidase reaction product export estrone | Estrone cytosol [cytosol] -> Estrone cytosol [extracellular space] | several | - | - | -
Transport of Estrone-3-glucuronide | estrone 3-glucosiduronic acid [extracellular space] -> estrone 3-glucosiduronic acid [cytosol] | several | - | 1194526.3.2292_58.peg | -
transport of D-Glucuronate Ezetimibe Glucuronide | Ezetimibe Glucuronide [extracellular space] -> Ezetimibe Glucuronide [cytosol] | several | - | 1194526.3.2292_58.peg | -
beta-glucuronidase reaction product export Ezetimibe | Ezetimibe [cytosol] -> Ezetimibe [extracellular space] | several | - | - | -
iron (II) transport via ABC system | ATP [cytosol] + Fe2+ [extracellular space] + Water [cytosol] -> ADP [cytosol] + Fe2+ [cytosol] + proton [cytosol] + hydrogenphosphate [cytosol] | several | - | g.31042.CDS.406 or g.31042.CDS.2133 | -
iron (III) transport via ABC system | ATP [cytosol] + Fe3+ [extracellular space] + Water [cytosol] -> ADP [cytosol] + Fe3+ [cytosol] + proton [cytosol] + hydrogenphosphate [cytosol] | several | 3.6.3.30 | - | -
iron III transport | Fe3+ [extracellular space] -> Fe3+ [cytosol] | several | - | g.31042.CDS.23 and g.31042.CDS.818 | -
Ferrichrome transport via ABC module | ATP [cytosol] + Ferrichrome [extracellular space] + Water [cytosol] -> ADP [cytosol] + Ferrichrome [cytosol] + proton [cytosol] + hydrogenphosphate [cytosol] | several | - | (g.31042.CDS.1189 and g.31042.CDS.1698 and (g.31042.CDS.963 or g.31042.CDS.1841)) or (g.31042.CDS.718 and g.31042.CDS.198) or g.31042.CDS.748 | -
iron (III) dicitrate transport via ABC system | ATP [cytosol] + 2 Citrate [extracellular space] + Fe3+ [extracellular space] + Water [cytosol] -> ADP [cytosol] + 2 Citrate [cytosol] + Fe3+ [cytosol] + proton [cytosol] + hydrogenphosphate [cytosol] | several | - | g.31042.CDS.2167 | -
Folate Transport by ABCa11 | ATP [cytosol] + Folate [cytosol] + Water [cytosol] -> ADP [cytosol] + Folate [extracellular space] + proton [cytosol] + hydrogenphosphate [cytosol] | several | - | 1194526.3.690_27.peg or 1194526.3.691_27.peg or 1194526.3.692_26.peg | -
formate transport via diffusion | Formate [extracellular space] <-> Formate [cytosol] | several | - | - | -
D-fructose transport via PEP:Pyr PTS | D-Fructose [extracellular space] + Phosphoenolpyruvate [cytosol] -> D-Fructose 1-phosphate [cytosol] + Pyruvate [cytosol] | several | - | g.31042.CDS.2128 and g.31042.CDS.1913 and g.31042.CDS.1237 and g.31042.CDS.2128 and g.31042.CDS.2128 | -
transport of D-Glucuronate fluvstatin-glucuronide | fluvstatin-glucuronide [extracellular space] -> fluvstatin-glucuronide [cytosol] | several | - | 1194526.3.2292_58.peg | -
transport of D-Glucuronate des-isopropyl-dihydro-fluvastatin-tetranor-glucuronide | des-isopropyl-dihydro-fluvastatin-tetranor-glucuronide [extracellular space] -> des-isopropyl-dihydro-fluvastatin-tetranor-glucuronide [cytosol] | several | - | 1194526.3.2292_58.peg | -
beta-glucuronidase reaction product export des-isopropyl-dihydro-fluvastatin-tetranor | des-isopropyl-dihydro-fluvastatin-tetranor [cytosol] -> des-isopropyl-dihydro-fluvastatin-tetranor [extracellular space] | several | - | - | -
beta-glucuronidase reaction product export fluvastatin | fluvastatin [cytosol] -> fluvastatin [extracellular space] | several | - | - | -
Galactitol transport via PEP:Pyr PTS | galactitol [extracellular space] + Phosphoenolpyruvate [cytosol] -> Galactitol 1-phosphate [cytosol] + Pyruvate [cytosol] | several | - | unknown gene and g.31042.CDS.1237 and g.31042.CDS.1913 and unknown genes | -
D-glucosamine transport via PEP:Pyr PTS | D-Glucosamine [extracellular space] + Phosphoenolpyruvate [cytosol] -> D-Glucosamine 6-phosphate [cytosol] + Pyruvate [cytosol] | several | - | g.31042.CDS.1913 and g.31042.CDS.1237 | -
gbbtn[c] ABC transport | ATP [cytosol] + gamma-butyrobetaine [extracellular space] + Water [cytosol] -> ADP [cytosol] + gamma-butyrobetaine [cytosol] + proton [cytosol] + hydrogenphosphate [cytosol] | several | - | unknown gene and g.31042.CDS.1929 and unknown gene | -
Glycoaldehydye reversible transport | glycolaldehyde [extracellular space] <-> glycolaldehyde [cytosol] | several | - | - | -
transport of D-Glucuronate glucuronide-conjugate of 3-methoxy-acetaminophen | glucuronide-conjugate of 3-methoxy-acetaminophen [extracellular space] -> glucuronide-conjugate of 3-methoxy-acetaminophen [cytosol] | several | - | 1194526.3.2292_58.peg | -
D-gluconate transport via proton symport, reversible | D-gluconate [extracellular space] + proton [extracellular space] <-> D-gluconate [cytosol] + proton [cytosol] | several | - | g.31042.CDS.898 | -
glucuronate transport in via proton symport | D-glucuronate [extracellular space] + proton [extracellular space] <-> D-glucuronate [cytosol] + proton [cytosol] | several | - | - | -
D-glucose transport via ABC system | ATP [cytosol] + D-glucose [extracellular space] + Water [cytosol] -> ADP [cytosol] + D-glucose [cytosol] + proton [cytosol] + hydrogenphosphate [cytosol] | several | 3.6.3.17 | - | -
D-glucose transport via PEP:Pyr PTS | D-glucose [extracellular space] + Phosphoenolpyruvate [cytosol] -> D-Glucose 6-phosphate [cytosol] + Pyruvate [cytosol] | several | - | (g.31042.CDS.875 and g.31042.CDS.875 and (g.31042.CDS.875 or g.31042.CDS.1803)) or (g.31042.CDS.875 and g.31042.CDS.1913 and (g.31042.CDS.1803 or g.31042.CDS.875) and g.31042.CDS.875 and g.31042.CDS.1237) or (g.31042.CDS.399 and g.31042.CDS.399) | -
L-glutamine reversible transport via proton symport | L-glutamine [extracellular space] + proton [extracellular space] <-> L-glutamine [cytosol] + proton [cytosol] | several | - | - | -
transport of D-Glucuronate Galantamine Glucuronide | Galantamine Glucuronide [extracellular space] -> Galantamine Glucuronide [cytosol] | several | - | 1194526.3.2292_58.peg | -
beta-glucuronidase reaction product export Galantamine | Galantamine [cytosol] -> Galantamine [extracellular space] | several | - | - | -
L-glutamate transport via ABC system | ATP [cytosol] + L-glutamate [extracellular space] + Water [cytosol] -> ADP [cytosol] + L-glutamate [cytosol] + proton [cytosol] + hydrogenphosphate [cytosol] | several | 3.6.3.21 | g.31042.CDS.1225 | -
L-glutamate transport via proton symport, reversible | L-glutamate [extracellular space] + proton [extracellular space] <-> L-glutamate [cytosol] + proton [cytosol] | several | - | g.31042.CDS.202 | -
Glycyl-L-asparagine transport via ABC system | ATP [cytosol] + Glycyl-L-asparagine [extracellular space] + Water [cytosol] -> ADP [cytosol] + Glycyl-L-asparagine [cytosol] + proton [cytosol] + hydrogenphosphate [cytosol] | several | - | (g.31042.CDS.620 or g.31042.CDS.1180) or g.31042.CDS.1675 or g.31042.CDS.1281 or g.31042.CDS.12 or (g.31042.CDS.1565 or g.31042.CDS.1687 or g.31042.CDS.187) | -
Glycyl-L-aspartate transport via ABC system | ATP [cytosol] + Glycyl-L-aspartate [extracellular space] + Water [cytosol] -> ADP [cytosol] + Glycyl-L-aspartate [cytosol] + proton [cytosol] + hydrogenphosphate [cytosol] | several | - | (g.31042.CDS.1180 or g.31042.CDS.620) or g.31042.CDS.1675 or g.31042.CDS.1281 or g.31042.CDS.12 or (g.31042.CDS.1687 or g.31042.CDS.187 or g.31042.CDS.1565) | -
Glycine betaine transport via ABC system | ATP [cytosol] + glycine betaine [extracellular space] + Water [cytosol] -> ADP [cytosol] + glycine betaine [cytosol] + proton [cytosol] + hydrogenphosphate [cytosol] | several | - | (unknown gene and g.31042.CDS.1929 and unknown gene) or g.31042.CDS.2129 or g.31042.CDS.1929 | -
Glycine betaine transport via proton symport, reversible | glycine betaine [extracellular space] + proton [extracellular space] <-> glycine betaine [cytosol] + proton [cytosol] | several | - | g.31042.CDS.1441 or g.31042.CDS.778 | -
Gly-Cys ABC transporter | ATP [cytosol] + Gly-Cys [extracellular space] + Water [cytosol] -> ADP [cytosol] + Gly-Cys [cytosol] + proton [cytosol] + hydrogenphosphate [cytosol] | several | - | (g.31042.CDS.1180 or g.31042.CDS.620) or g.31042.CDS.1675 or g.31042.CDS.1281 or g.31042.CDS.12 or (g.31042.CDS.1565 or g.31042.CDS.1687 or g.31042.CDS.187) | -
Glycerol Transport via Channel | Glycerol [cytosol] <-> Glycerol [extracellular space] | several | - | g.31042.CDS.1671 | -
Glycyl-L-glutamine transport via ABC system | ATP [cytosol] + Glycyl-L-glutamine [extracellular space] + Water [cytosol] -> ADP [cytosol] + Glycyl-L-glutamine [cytosol] + proton [cytosol] + hydrogenphosphate [cytosol] | several | - | (g.31042.CDS.620 or g.31042.CDS.1180) or g.31042.CDS.1675 or g.31042.CDS.1281 or g.31042.CDS.12 or (g.31042.CDS.187 or g.31042.CDS.1687 or g.31042.CDS.1565) | -
Glycyl-L-glutamate transport via ABC system | ATP [cytosol] + Glycyl-L-glutamate [extracellular space] + Water [cytosol] -> ADP [cytosol] + Glycyl-L-glutamate [cytosol] + proton [cytosol] + hydrogenphosphate [cytosol] | several | - | (g.31042.CDS.620 or g.31042.CDS.1180) or g.31042.CDS.1675 or g.31042.CDS.1281 or g.31042.CDS.12 or (g.31042.CDS.1565 or g.31042.CDS.187 or g.31042.CDS.1687) | -
Transport of Glycylleucine by the Apical Pept1 Amino Acid Transporters | Glycylleucine [extracellular space] + proton [extracellular space] -> Glycylleucine [cytosol] + proton [cytosol] | several | - | (g.31042.CDS.620 or g.31042.CDS.1180) or g.31042.CDS.1675 or g.31042.CDS.1281 or g.31042.CDS.12 or (g.31042.CDS.1565 or g.31042.CDS.187 or g.31042.CDS.1687) | -
Glycyl-L-methionine transport via ABC system | ATP [cytosol] + Glycyl-L-methionine [extracellular space] + Water [cytosol] -> ADP [cytosol] + Glycyl-L-methionine [cytosol] + proton [cytosol] + hydrogenphosphate [cytosol] | several | - | (g.31042.CDS.620 or g.31042.CDS.1180) or g.31042.CDS.1675 or g.31042.CDS.1281 or g.31042.CDS.12 or (g.31042.CDS.1565 or g.31042.CDS.1687 or g.31042.CDS.187) | -
Glycyl-L-phenylalanine transport via ABC system | ATP [cytosol] + Glycylphenylalanine [extracellular space] + Water [cytosol] -> ADP [cytosol] + Glycylphenylalanine [cytosol] + proton [cytosol] + hydrogenphosphate [cytosol] | several | - | (g.31042.CDS.1180 or g.31042.CDS.620) or g.31042.CDS.1675 or g.31042.CDS.1281 or g.31042.CDS.12 or (g.31042.CDS.1565 or g.31042.CDS.1687 or g.31042.CDS.187) | -
Glycyl-L-proline transport via ABC system | ATP [cytosol] + Glycylproline [extracellular space] + Water [cytosol] -> ADP [cytosol] + Glycylproline [cytosol] + proton [cytosol] + hydrogenphosphate [cytosol] | several | - | (g.31042.CDS.1180 or g.31042.CDS.620) or g.31042.CDS.1675 or g.31042.CDS.1281 or g.31042.CDS.12 or (g.31042.CDS.1687 or g.31042.CDS.187 or g.31042.CDS.1565) | -
Glycyl-L-tyrosine transport via ABC system | ATP [cytosol] + Glycyl-L-tyrosine [extracellular space] + Water [cytosol] -> ADP [cytosol] + Glycyl-L-tyrosine [cytosol] + proton [cytosol] + hydrogenphosphate [cytosol] | several | - | (g.31042.CDS.1180 or g.31042.CDS.620) or g.31042.CDS.1675 or g.31042.CDS.1281 or g.31042.CDS.12 or (g.31042.CDS.1565 or g.31042.CDS.187 or g.31042.CDS.1687) | -
Glycine Reversible Transport via Proton Symport | Glycine [extracellular space] + proton [extracellular space] <-> Glycine [cytosol] + proton [cytosol] | several | - | 1194526.3.1058_7.peg or 1194526.3.328_7.peg or 1194526.3.459_7.peg | -
transport of D-Glucuronate Gemfibrozil 1-O-Beta-Glucuronide | Gemfibrozil 1-O-Beta-Glucuronide [extracellular space] -> Gemfibrozil 1-O-Beta-Glucuronide [cytosol] | several | - | 1194526.3.2292_58.peg | -
transport of D-Glucuronate M3 Glucuronide | M3 Glucuronide [extracellular space] -> M3 Glucuronide [cytosol] | several | - | 1194526.3.2292_58.peg | -
beta-glucuronidase reaction product export Gemfibrozil M3 (Benzoic Acid Metabolite) | Gemfibrozil M3 (Benzoic Acid Metabolite) [cytosol] -> Gemfibrozil M3 (Benzoic Acid Metabolite) [extracellular space] | several | - | - | -
transport of D-Glucuronate M2 Glucuronide | M2 Glucuronide [extracellular space] -> M2 Glucuronide [cytosol] | several | - | 1194526.3.2292_58.peg | -
beta-glucuronidase reaction product export Gemfibrozil M2 (Benzyl Alcohol Metabolite) | Gemfibrozil M2 (Benzyl Alcohol Metabolite) [cytosol] -> Gemfibrozil M2 (Benzyl Alcohol Metabolite) [extracellular space] | several | - | - | -
transport of D-Glucuronate M1 Glucuronide | M1 Glucuronide [extracellular space] -> M1 Glucuronide [cytosol] | several | - | 1194526.3.2292_58.peg | -
beta-glucuronidase reaction product export Gemfibrozil M1 (4-Ring Hydroxylated Metabolite) | Gemfibrozil M1 (4-Ring Hydroxylated Metabolite) [cytosol] -> Gemfibrozil M1 (4-Ring Hydroxylated Metabolite) [extracellular space] | several | - | - | -
beta-glucuronidase reaction product export Gemfibrozil | Gemfibrozil [cytosol] -> Gemfibrozil [extracellular space] | several | - | - | -
transport of D-Glucuronate glucuronide-thiomethyl-acetaminophen conjugate | glucuronide-thiomethyl-acetaminophen conjugate [extracellular space] -> glucuronide-thiomethyl-acetaminophen conjugate [cytosol] | several | - | 1194526.3.2292_58.peg | -
oxidized glutathione irreversible uniport | Oxidized glutathione [extracellular space] -> Oxidized glutathione [cytosol] | several | - | - | -
guanine transport in via proton symport | Guanine [extracellular space] + proton [extracellular space] -> Guanine [cytosol] + proton [cytosol] | several | - | - | -
H2O Transport via Diffusion | Water [extracellular space] <-> Water [cytosol] | several | - | - | -
Heme transport via ABC system | ATP [cytosol] + Water [cytosol] + Protoheme [extracellular space] -> ADP [cytosol] + proton [cytosol] + Protoheme [cytosol] + hydrogenphosphate [cytosol] | several | 3.6.3.41 | g.31042.CDS.718 and g.31042.CDS.748 and g.31042.CDS.198 | -
Mercury (Hg+2) ABC transporter | ATP [cytosol] + Water [cytosol] + Hg2+ [cytosol] -> ADP [cytosol] + proton [cytosol] + Hg2+ [extracellular space] + hydrogenphosphate [cytosol] | several | - | g.31042.CDS.2278 or g.31042.CDS.2049 | -
Hydroxymethylpyrimidine transport via ABC | 4-Amino-5-hydroxymethyl-2-methylpyrimidine [extracellular space] + ATP [cytosol] + Water [cytosol] -> 4-Amino-5-hydroxymethyl-2-methylpyrimidine [cytosol] + ADP [cytosol] + proton [cytosol] + hydrogenphosphate [cytosol] | several | - | 1194526.3.1681_26.peg or 1194526.3.1682_29.peg or 1194526.3.1683_28.peg | -
transport of D-Glucuronate Hesperetin 3 7-Diglucuronide | Hesperetin 3,7-Diglucuronide [extracellular space] -> Hesperetin 3,7-Diglucuronide [cytosol] | several | - | 1194526.3.2292_58.peg | -
transport of D-Glucuronate Hesperetin 3-O-Glucuronide 7-Sulfate | Hesperetin 3-O-Glucuronide 7-Sulfate [extracellular space] -> Hesperetin 3-O-Glucuronide 7-Sulfate [cytosol] | several | - | 1194526.3.2292_58.peg | -
beta-glucuronidase reaction product export Hesperetin 3-O-Sulfate | Hesperetin 3-O-Sulfate [cytosol] -> Hesperetin 3-O-Sulfate [extracellular space] | several | - | - | -
transport of D-Glucuronate Hesperetin 7-O-Glucuronide 3-Sulfate | Hesperetin 7-O-Glucuronide 3-Sulfate [extracellular space] -> Hesperetin 7-O-Glucuronide 3-Sulfate [cytosol] | several | - | 1194526.3.2292_58.peg | -
beta-glucuronidase reaction product export Hesperetin 7-O-Sulfate | Hesperetin 7-O-Sulfate [cytosol] -> Hesperetin 7-O-Sulfate [extracellular space] | several | - | - | -
beta-glucuronidase reaction product export Hesperetin | Hesperetin [cytosol] -> Hesperetin [extracellular space] | several | - | - | -
transport of D-Glucuronate ibuprofen acyl glucuronide | ibuprofen acyl glucuronide [extracellular space] -> ibuprofen acyl glucuronide [cytosol] | several | - | 1194526.3.2292_58.peg | -
beta-glucuronidase reaction product export ibuprofen-S | ibuprofen-S [cytosol] -> ibuprofen-S [extracellular space] | several | - | - | -
L-isoleucine reversible transport via proton symport | proton [extracellular space] + L-isoleucine [extracellular space] <-> proton [cytosol] + L-isoleucine [cytosol] | several | - | g.31042.CDS.1380 or g.31042.CDS.716 | -
Transport of L-Isoleucine  via Sodium Symport | L-isoleucine [extracellular space] + Sodium [extracellular space] -> L-isoleucine [cytosol] + Sodium [cytosol] | several | - | 1194526.3.1317_27.peg or 1194526.3.57_27.peg | -
transport of D-Glucuronate Indomethacin Glucuronide | Indomethacin Glucuronide [extracellular space] -> Indomethacin Glucuronide [cytosol] | several | - | 1194526.3.2292_58.peg | -
beta-glucuronidase reaction product export Indomethacin | Indomethacin [cytosol] -> Indomethacin [extracellular space] | several | - | - | -
Inosine Transport in via Proton Symport, Reversible | proton [extracellular space] + Inosine [extracellular space] <-> proton [cytosol] + Inosine [cytosol] | several | - | g.31042.CDS.2274 | -
transport of D-Glucuronate Indanyl Glucuronide M1 | Indanyl Glucuronide M1 [extracellular space] -> Indanyl Glucuronide M1 [cytosol] | several | - | 1194526.3.2292_58.peg | -
beta-glucuronidase reaction product export Indinavir | Indinavir [cytosol] -> Indinavir [extracellular space] | several | - | - | -
Isoniazid permease | Isoniazid [extracellular space] <-> Isoniazid [cytosol] | several | - | - | -
transport of D-Glucuronate Isosorbide 5-Mononitrate 2-Beta-D-Glucuronide | Isosorbide 5-Mononitrate 2-Beta-D-Glucuronide [extracellular space] -> Isosorbide 5-Mononitrate 2-Beta-D-Glucuronide [cytosol] | several | - | 1194526.3.2292_58.peg | -
beta-glucuronidase reaction product export Isosorbide 5-Mononitrate | Isosorbide 5-Mononitrate [cytosol] -> Isosorbide 5-Mononitrate [extracellular space] | several | - | - | -
transport of D-Glucuronate Ketoprofen Glucuronide | Ketoprofen Glucuronide [extracellular space] -> Ketoprofen Glucuronide [cytosol] | several | - | 1194526.3.2292_58.peg | -
beta-glucuronidase reaction product export Ketoprofen (2-(3-Benzoylphenyl)Propionic Acid) | Ketoprofen (2-(3-Benzoylphenyl)Propionic Acid) [cytosol] -> Ketoprofen (2-(3-Benzoylphenyl)Propionic Acid) [extracellular space] | several | - | - | -
Lactose transport via PEP:Pyr PTS | Lactose [extracellular space] + Phosphoenolpyruvate [cytosol] -> Lactose 6-phosphate [cytosol] + Pyruvate [cytosol] | several | 2.8.3.1 | g.31042.CDS.500 or g.31042.CDS.439 or g.31042.CDS.500 | -
L-leucine reversible transport via proton symport | proton [extracellular space] + L-leucine [extracellular space] <-> proton [cytosol] + L-leucine [cytosol] | several | - | g.31042.CDS.1380 or g.31042.CDS.716 | -
Transport of L-Leucine via Sodium Symport | L-leucine [extracellular space] + Sodium [extracellular space] -> L-leucine [cytosol] + Sodium [cytosol] | several | - | 1194526.3.1317_27.peg or 1194526.3.57_27.peg | -
beta-glucuronidase reaction product export Losartan-E3174/ losartan-M6 | Losartan-E3174/ losartan-M6 [cytosol] -> Losartan-E3174/ losartan-M6 [extracellular space] | several | - | - | -
transport of D-Glucuronate Losartan-N1-glucuronide | Losartan-N1-glucuronide [extracellular space] -> Losartan-N1-glucuronide [cytosol] | several | - | 1194526.3.2292_58.peg | -
transport of D-Glucuronate Losartan-M4 (glucuronide derivative) | Losartan-M4 (glucuronide derivative) [extracellular space] -> Losartan-M4 (glucuronide derivative) [cytosol] | several | - | 1194526.3.2292_58.peg | -
transport of D-Glucuronate Losartan-N2-glucuronide / Losartan-M7 | Losartan-N2-glucuronide / Losartan-M7 [extracellular space] -> Losartan-N2-glucuronide / Losartan-M7 [cytosol] | several | - | 1194526.3.2292_58.peg | -
beta-glucuronidase reaction product export Losartan | Losartan [cytosol] -> Losartan [extracellular space] | several | - | - | -
L-lysine transport out via proton antiport (cytoplasm to extracellular) | proton [extracellular space] + L-lysine [cytosol] -> proton [cytosol] + L-lysine [extracellular space] | several | - | g.31042.CDS.2268 | -
L-Lactate Reversible Transport via Proton Symport | proton [extracellular space] + L-lactate [extracellular space] <-> proton [cytosol] + L-lactate [cytosol] | several | - | g.31042.CDS.40 | -
na1[c]/malate symporter | L-malate [extracellular space] + Sodium [extracellular space] <-> L-malate [cytosol] + Sodium [cytosol] | several | - | g.31042.CDS.654 | -
maltose transport via ABC system | ATP [cytosol] + Water [cytosol] + Maltose [extracellular space] -> ADP [cytosol] + proton [cytosol] + Maltose [cytosol] + hydrogenphosphate [cytosol] | several | 3.6.3.19 | - | -
maltose transport via PEP:Pyr PTS | Maltose [extracellular space] + Phosphoenolpyruvate [cytosol] -> Maltose 6-phosphate [cytosol] + Pyruvate [cytosol] | several | - | g.31042.CDS.399 and g.31042.CDS.1913 and g.31042.CDS.1237 and g.31042.CDS.399 | -
L malate transport in via proton symport | proton [extracellular space] + L-malate [extracellular space] -> proton [cytosol] + L-malate [cytosol] | several | - | g.31042.CDS.654 | -
D-mannose transport via PEP:Pyr PTS | D-Mannose [extracellular space] + Phosphoenolpyruvate [cytosol] -> D-Mannose 6-phosphate [cytosol] + Pyruvate [cytosol] | several | - | unknown genes and g.31042.CDS.1913 and unknown gene and g.31042.CDS.1237 | -
transport of D-Glucuronate Midazolam-glucuronide | Midazolam-Glucuronide [extracellular space] -> Midazolam-Glucuronide [cytosol] | several | - | 1194526.3.2292_58.peg | -
transport of D-Glucuronate Midazolam Glucuronide | Midazolam Glucuronide [extracellular space] -> Midazolam Glucuronide [cytosol] | several | - | 1194526.3.2292_58.peg | -
beta-glucuronidase reaction product export Midazolam | Midazolam [cytosol] -> Midazolam [extracellular space] | several | - | - | -
Melibiose transport in via symport, reversible | proton [extracellular space] + Melibiose [extracellular space] <-> proton [cytosol] + Melibiose [cytosol] | several | - | g.31042.CDS.1987 | -
L-methionyl-L-alanine transport via ABC system | ATP [cytosol] + Water [cytosol] + L-methionyl-L-alanine [extracellular space] -> ADP [cytosol] + proton [cytosol] + L-methionyl-L-alanine [cytosol] + hydrogenphosphate [cytosol] | several | - | (g.31042.CDS.1180 or g.31042.CDS.620) or g.31042.CDS.1675 or g.31042.CDS.1281 or g.31042.CDS.12 or (g.31042.CDS.1565 or g.31042.CDS.1687 or g.31042.CDS.187) | -
D-methionine transport via ABC system | ATP [cytosol] + Water [cytosol] + D-Methionine [extracellular space] -> ADP [cytosol] + proton [cytosol] + D-Methionine [cytosol] + hydrogenphosphate [cytosol] | several | - | g.31042.CDS.1609 and unknown gene and g.31042.CDS.1361 | -
L-methionine S-oxide transport via ABC system | ATP [cytosol] + Water [cytosol] + L-Methionine Sulfoxide [extracellular space] -> ADP [cytosol] + proton [cytosol] + L-Methionine Sulfoxide [cytosol] + hydrogenphosphate [cytosol] | several | - | g.31042.CDS.1361 and unknown gene and g.31042.CDS.1609 | -
L-methionine R-oxide transport via ABC system | ATP [cytosol] + Water [cytosol] + L-methionine-R-sulfoxide [extracellular space] -> ADP [cytosol] + proton [cytosol] + L-methionine-R-sulfoxide [cytosol] + hydrogenphosphate [cytosol] | several | - | g.31042.CDS.1609 and unknown gene and g.31042.CDS.1361 | -
L-methionine transport via ABC system | ATP [cytosol] + Water [cytosol] + L-methionine [extracellular space] -> ADP [cytosol] + proton [cytosol] + L-methionine [cytosol] + hydrogenphosphate [cytosol] | several | - | 1194526.3.1833_25.peg or 1194526.3.1834_24.peg or 1194526.3.1835_23.peg | -
L-methionine reversible transport via proton symport | proton [extracellular space] + L-methionine [extracellular space] <-> proton [cytosol] + L-methionine [cytosol] | several | - | 1194526.3.579.peg | -
transport of D-Glucuronate Misonidazole Glucuronide | Misonidazole Glucuronide [extracellular space] -> Misonidazole Glucuronide [cytosol] | several | - | 1194526.3.2292_58.peg | -
beta-glucuronidase reaction product export Misonidazole | Misonidazole [cytosol] -> Misonidazole [extracellular space] | several | - | - | -
Menaquinone Secretion/ Uptake (Menaquinone 8) | Menaquinone 8 [cytosol] <-> Menaquinone 8 [extracellular space] | several | - | - | -
mannitol transport via PEP:Pyr PTS | D-Mannitol [extracellular space] + Phosphoenolpyruvate [cytosol] -> D-Mannitol 1-phosphate [cytosol] + Pyruvate [cytosol] | several | - | g.31042.CDS.1237 and g.31042.CDS.1913 and g.31042.CDS.130 and g.31042.CDS.430 and g.31042.CDS.430 | -
manganese transport via ABC system | ATP [cytosol] + Water [cytosol] + Mn2+ [extracellular space] -> ADP [cytosol] + proton [cytosol] + Mn2+ [cytosol] + hydrogenphosphate [cytosol] | several | 3.6.3.35 | g.31042.CDS.2244 and unknown gene and g.31042.CDS.2102 and g.31042.CDS.1949 | -
manganese transport in via proton symport | proton [extracellular space] + Mn2+ [extracellular space] -> proton [cytosol] + Mn2+ [cytosol] | several | - | g.31042.CDS.1031 | -
transport of D-Glucuronate Morphine 3-Glucuronide | Morphine 3-Glucuronide [extracellular space] -> Morphine 3-Glucuronide [cytosol] | several | - | 1194526.3.2292_58.peg | -
transport of D-Glucuronate Morphine 6-Glucuronide | Morphine 6-Glucuronide [extracellular space] -> Morphine 6-Glucuronide [cytosol] | several | - | 1194526.3.2292_58.peg | -
beta-glucuronidase reaction product export Morphine | Morphine [cytosol] -> Morphine [extracellular space] | several | - | - | -
transport of D-Glucuronate Metronidazole Beta-D-Glucuronide | Metronidazole Beta-D-Glucuronide [extracellular space] -> Metronidazole Beta-D-Glucuronide [cytosol] | several | - | 1194526.3.2292_58.peg | -
beta-glucuronidase reaction product export Metronidazole | Metronidazole [cytosol] -> Metronidazole [extracellular space] | several | - | - | -
Nicotinic acid transport by proton symport reversible | proton [cytosol] + Nicotinate [cytosol] <-> proton [extracellular space] + Nicotinate [extracellular space] | several | - | - | -
sodium transport out via proton antiport | proton [extracellular space] + Sodium [cytosol] -> proton [cytosol] + Sodium [extracellular space] | several | - | (g.31042.CDS.2135 or g.31042.CDS.1247) or g.31042.CDS.650 or (g.31042.CDS.2001 or g.31042.CDS.1465) or (g.31042.CDS.2092 or g.31042.CDS.1828) or (g.31042.CDS.2269 or g.31042.CDS.928) or (g.31042.CDS.2411 or g.31042.CDS.1919) or (g.31042.CDS.1126 or g.31042.CDS.2191 or g.31042.CDS.412) or ((g.31042.CDS.2191 or g.31042.CDS.1126 or g.31042.CDS.412) and g.31042.CDS.844) or (g.31042.CDS.2403 or g.31042.CDS.1756) or (g.31042.CDS.2344 or g.31042.CDS.1598) | -